AGORA 1.03 Coprobacillus sp. D7, a genome-scale metabolic model of Coprobacillus sp. D7: subsystems with one or two reactions

Aminobenzoate degradation
1. 4-Nitrophenyl phosphate phosphohydrolase
   4-nitrophenyl phosphate(2-) + H2O => H+ + phosphate + 4-Hydroxynitrobenzene, p-Nitrophenol  (cytosol)
   Genes: 556270.3.peg.773

Tropane, piperidine and pyridine alkaloid biosynthesis
1. 2-Aminoadipate 6-semialdehyde, EC 1.2.1.31, 1.4.1.18
   L-allysine => H2O + H+ + 1-piperideine-6-carboxylate  (cytosol)

Fatty acid oxidation
1. Acetyl Coenzyme A Acp Transacylase, EC 2.3.1.-, 2.3.1.179, 2.3.1.180
   acyl carrier protein + Acetyl-CoA <=> Acetyl-ACP + CoA  (cytosol)
   Genes: 556270.3.peg.705 and 556270.3.peg.710
2. Malonyl Coenzyme A-Acp Transacylase, EC 2.3.1.-, 2.3.1.0, 2.3.1.39
   acyl carrier protein + Malonyl-CoA <=> CoA + Malonyl-[acyl-carrier protein]  (cytosol)
   Genes: 556270.3.peg.708

Phosphonate and phosphinate metabolism
1. 2 aminoethylphosphonate pyruvate transaminase
   (2-Aminoethyl)phosphonate + pyruvate => L-alanine + Phosphonoacetaldehyde  (cytosol)
   Genes: 556270.3.peg.582

Glutathione metabolism
1. Alanyl Aminopeptidase (Cys-Gly), EC 3.4.11.1, 3.4.11.2, 3.4.11.23
   L-cysteinylglycine + H2O => L-cysteine + Glycine  (cytosol)
   Genes: 556270.3.peg.1486 or 556270.3.peg.199 or 556270.3.peg.2685 or (556270.3.peg.299 and 556270.3.peg.300) or 556270.3.peg.798 or 556270.3.peg.798 or 556270.3.peg.988

Nitrogen metabolism
1. carbamate hydro-lyase
   Carbamate + 2 H+ <=> CO2 + Ammonium  (cytosol)

Benzoate degradation
1. 4-carboxymuconolactone decarboxylase, EC 4.1.1.44
   2-Carboxy-2,5-dihydro-5-oxofuran-2-acetate + H+ => 5-Oxo-4,5-dihydrofuran-2-acetate + CO2  (cytosol)
   Genes: 556270.3.peg.3150 and 556270.3.peg.3206 and 556270.3.peg.3207

Nucleotide sugar metabolism
1. Glucose-1-Phosphate Thymidylyltransferase, EC 2.7.7.24
   dTTP + D-Glucose 1-phosphate + H+ => dTDP-glucose(2-) + Diphosphate  (cytosol)
   Genes: 556270.3.peg.2578
2. DTDPglucose 4, 6-Dehydratase, EC 4.2.1.46
   dTDP-glucose(2-) => dTDP-4-dehydro-6-deoxy-alpha-D-glucose(2-) + H2O  (cytosol)
   Genes: 556270.3.peg.125 or 556270.3.peg.2576

tRNA Charging
1. glutamyl-tRNA reductase, EC 1.2.1.70
   L-Glutamyl-tRNA(Glu) + H+ + NADPH => L-Glutamate 1-semialdehyde + NADP+ + tRNA (Glu)  (cytosol)
   Genes: 556270.3.peg.70
2. Glutamyl-tRNA synthetase, EC 6.1.1, 6.1.1.17, 6.1.1.24
   ATP + L-glutamate(1-) + tRNA (Glu) => AMP + L-Glutamyl-tRNA(Glu) + Diphosphate  (cytosol)
   Genes: (556270.3.peg.1114 and 556270.3.peg.1115) or 556270.3.peg.1924

Tetrahydrobiopterin metabolism
1. GTP Cyclohydrolase I, EC 3.5.4.16
   GTP + H2O => 7,8-dihydroneopterin 3-triphosphate(4-) + Formate + H+  (cytosol)
   Genes: 556270.3.peg.177

Miscellaneous
1. Carboxylic Acid Dissociation
   CO2 + H2O <=> H+ + Bicarbonate  (cytosol)
   Genes: 556270.3.peg.2731

Biosynthesis of siderophore group nonribosomal peptides
1. isochorismatase, EC 3.3.2.1
   H2O + Isochorismate => 2,3-Dihydro-2,3-dihydroxybenzoate + pyruvate  (cytosol)
   Genes: 556270.3.peg.2447

Propanoate metabolism
1. 2-Oxobutanoate formate lyase, EC 2.3.1, 2.3.1.54
   2-Oxobutanoate + CoA => Formate + Propanoyl-CoA  (cytosol)
   Genes: 556270.3.peg.2299 or 556270.3.peg.2816 or 556270.3.peg.3180 or 556270.3.peg.416
2. Propionate kinase, EC 2.7.2.15
   ADP + Propanoyl phosphate <=> ATP + propionate  (cytosol)
   Genes: 556270.3.peg.1508 or 556270.3.peg.2052

Aminophosphonate metabolism
1. phosphonoacetaldehyde hydrolase
   H2O + Phosphonoacetaldehyde => acetaldehyde + phosphate  (cytosol)
   Genes: 556270.3.peg.583

Oxidative phosphorylation
1. Inorganic Diphosphatase, EC 3.6.1.1
   H2O + Diphosphate => H+ + 2 phosphate  (cytosol)
   Genes: 556270.3.peg.1879 or 556270.3.peg.64 or 556270.3.peg.894

Others
1. RE3351C
   5-Hydroxyisourate + H2O <=> (R)-Allantoin + CO2  (cytosol)

Lipopolysaccharide biosynthesis
1. dTDP-4-dehydrorhamnose reductase, reversible
   dTDP-4-dehydro-6-deoxy-L-mannose(2-) + H+ + NADPH <=> dTDP-L-rhamnose + NADP+  (cytosol)
   Genes: 556270.3.peg.1135 or 556270.3.peg.3226

ROS detoxification
1. hydrogen peroxide reductase (thioredoxin), EC 1.11.1.15, 1.11.1.16
   Hydrogen peroxide + Reduced thioredoxin => 2 H2O + Oxidized thioredoxin  (cytosol)
   Genes: 556270.3.peg.1981 or 556270.3.peg.2379

Sulfur metabolism
1. Thioredoxin reductase (EC 1.8.1.9)
   H+ + NADPH + Oxidized thioredoxin <=> NADP+ + Reduced thioredoxin  (cytosol)
   Genes: 556270.3.peg.65

Unassigned
1. ATP:(R)-Glycerate 3-Phosphotransferase Ec:2.7.1.31
   ATP + D-glycerate => 3-Phospho-D-glycerate + ADP + H+  (cytosol)
   Genes: 556270.3.peg.2032